Tyrosine metabolism in Escherichia coli P0305260 15
Subsystem of AGORA2 Escherichia coli P0305260 15, a genome-scale metabolic model of Escherichia coli P0305260 15, version 2.01. It holds 6 reactions and 8 genes.

1. Arogenate dehydrogenase (NAD+) (L_AROND), EC 1.3.1.43
   L-Arogenate + NAD+ ⇌ CO2 + NADH + L-tyrosine  (cytosol)
   Genes: 1116088.3.2740_10_23.peg

2. 2-iminoacetate synthase (2IMZS)
   S-Adenosyl-L-methionine + NADPH + L-tyrosine ⇌ 5-Deoxyadenosine + H+ + Iminoglycine + L-methionine + NADP+ + p-Cresol  (cytosol)
   Genes: 1116088.3.3542.peg

3. Tyrosine Transaminase (TYRTA), EC 2.6.1.1, 2.6.1.5, 2.6.1.57, 2.6.1.9
   2-Oxoglutarate + L-tyrosine ⇌ 3-(4-hydroxyphenyl)pyruvate + L-glutamate  (cytosol)
   Genes: 1116088.3.1013_21.peg or 1116088.3.1525_21.peg or 1116088.3.2155_20.peg or 1116088.3.4290_16.peg

4. 4-Hydroxyphenylpyruvate:Oxygen Oxidoreductase (34HPPOR), EC 1.13.11.27
   3-(4-hydroxyphenyl)pyruvate + O2 → CO2 + homogentisate  (cytosol)
   Genes: ECP030526015_RS22815

5. prephenate dehydrogenase (PPND), EC 1.3.1.12
   NAD+ + Prephenate → 3-(4-hydroxyphenyl)pyruvate + CO2 + NADH  (cytosol)
   Genes: 1116088.3.2740_10_23.peg

6. PrephenateNADP+ oxidoreductase(decarboxylating) (PPND2), EC 1.3.1.13
   NADP+ + Prephenate → 3-(4-hydroxyphenyl)pyruvate + CO2 + NADPH  (cytosol)
   Genes: ECP030526015_RS14140